Model Exported from COBRA Toolbox (emilpaulitz/PCM): terpenoid backbone biosynthesis, MEP/DOXP pathway
Organism: an organism or community that the file does not name
8 reactions and 3 genes.

- [PR0101] Isopentenyl_diphosphate + Dimethylallyl_diphosphate → Diphosphate, Pyrophosphate + Geranyl_diphosphate in the chloroplast. dimethylallyltranstransferase_d0 (EC 2.5.1.1), no gene assigned.
- Diphosphate, Pyrophosphate + 4-Cytidine_5-diphospho-2-C-methyl-D-erythritol → H+, proton + 2-C-Methyl-D-erythritol_4-phosphate + Cytidine triphosphate in the chloroplast. 2-C-methyl-D-erythritol_4-phosphate_cytidylyltransferase (reversible) (EC 2.7.7.60), no gene assigned.
- Nicotinamide adenine dinucleotide phosphate - reduced + H+, proton + 1-Deoxy-D-xylulose_5-phosphate → Nicotinamide adenine dinucleotide phosphate + 2-C-Methyl-D-erythritol_4-phosphate in the chloroplast. 1-deoxy-D-xylulose-5-phosphate_isomeroreductase (reversible) (EC 1.1.1.267), encoded by ATws_4_5G61160.
- Nicotinamide adenine dinucleotide phosphate + 2-C-Methyl-D-erythritol_4-phosphate → Nicotinamide adenine dinucleotide phosphate - reduced + H+, proton + 1-Deoxy-D-xylulose_5-phosphate in the chloroplast. 1-deoxy-D-xylulose-5-phosphate_isomeroreductase (EC 1.1.1.267), encoded by ATws_4_5G61160.
- Pyruvate + H+, proton + Glyceraldehyde 3-phosphate → 1-Deoxy-D-xylulose_5-phosphate + CO2, carbon dioxide in the chloroplast. 1-deoxy-D-xylulose-5-phosphate_synthase (EC 2.2.1.7), encoded by ATws_4_4G19290.
- H+, proton + 2 Reduced ferredoxin + 2-C-Methyl-D-erythritol 2 4-cyclodiphosphate → H2O, water + 2 Oxidized ferredoxin + [PR0101] 1-Hydroxy-2-methyl-2-butenyl_4-diphosphate in the chloroplast. (E)-4-hydroxy-3-methylbut-2-enyl-diphosphate synthase (EC 1.17.7.1), no gene assigned.
- H+, proton + 2-C-Methyl-D-erythritol_4-phosphate + Cytidine triphosphate → Diphosphate, Pyrophosphate + 4-Cytidine_5-diphospho-2-C-methyl-D-erythritol in the chloroplast. 2-C-methyl-D-erythritol 4-phosphate cytidylyltransferase (EC 2.7.7.60), no gene assigned.
- Adenosine 5-triphosphate + 4-Cytidine_5-diphospho-2-C-methyl-D-erythritol → Adenosine 5-diphosphate + H+, proton + 2-Phospho-4-cytidine_5-diphospho-2-C-methyl-D-erythritol in the chloroplast. CDP-ME_kinase (EC 2.7.1.148), encoded by ATws_4_2G26090.

Genes: ATws_4_2G26090, ATws_4_5G61160, ATws_4_4G19290